One subsystem of AGORA2 Staphylococcus aureus subsp aureus IS 105, a genome-scale metabolic model of Staphylococcus aureus subsp aureus IS 105, version 2.01: 73 reactions and 32 genes.

- N-Acetyl-beta-D-mannosaminyl-1,4-N-acetyl-D- glucosaminyldiphosphoundecaprenol + 45 CDPglycerol <-> 45 CMP + 45 H+ + Prenol-45n teichoic acid in the cytosol. CDP-glycerol polyglycerophosphate glycerophosphotransferase, encoded by unknown gene and IS105_RS04470. MetaNetX MNXR28650.
- 45 D-alanine + 45 ATP + Prenol-45n teichoic acid -> 45 AMP + 45 H2O + 45 Diphosphate + Prenol-45n teichoic acid-alanine substituted in the cytosol. D-alanine-polyphosphoribitol ligase, encoded by IS105_RS17640 and IS105_RS17650 and IS105_RS17645 and IS105_RS17655. MetaNetX MNXR28649.
- Peptidoglycan polymer (n-1 subunits) + Prenol-45n teichoic acid-alanine substituted <-> glycerol teichoic acid (n=45), linked, D-ala substituted + Undecaprenyl phosphate in the cytosol. Teichoic acid D-alanine substituted export, encoded by (IS105_RS04465 or IS105_RS13130) and (IS105_RS04460 or IS105_RS13135). MetaNetX MNXR28654.
- UDP-N-acetyl-alpha-D-glucosamine(2-) + Undecaprenyl phosphate -> UMP + Undecaprenyl diphospho N-acetyl-glucosamine in the cytosol. UDP-N-acetylglucosamine:undecaprenylphosphate N-acetylglucosamine -1-phosphate transferase (EC 2.7.8.33), encoded by IS105_RS10325. MetaNetX MNXR81467.
- H2O + 30 UDP-N-acetyl-D-galactosamine(2-) + 30 UDPglucose <-> minor teichoic acid (acetylgalactosamine glucose phosphate, n=30) + 30 UDP + 30 UMP in the cytosol. Minor teichoic acid synthesis (n=30), no gene assigned. MetaNetX MNXR84311.
- 45 UDP-N-acetyl-D-galactosamine(2-) + 45 UDP-D-glucuronate <-> 45 H+ + teichuronic acid (GlcA + GalNac, 45 repeating unit) + 45 UDP + 45 UMP in the cytosol. teichuronic acid n=45 unlinked GalNAc-GlcA repeated, encoded by unknown genes and IS105_RS06500 and unknown genes. MetaNetX MNXR67395.
- UDP-N-acetylmuramoyl-L-alanyl-gamma-D-glutamyl-L-lysyl-D-alanyl-D-alanine + Undecaprenyl phosphate -> Undecaprenyl-diphospho-N-acetylmuramoyl-L-alanyl-gamma-D-glutamyl-L-lysyl-D-alanyl-D-alanine + UMP in the cytosol. phospho-N-acetylmuramoyl-pentapeptide-transferase (gamma-glutamate) (EC 2.7.8.13), encoded by IS105_RS04520. MetaNetX MNXR55822.
- Undecaprenyl phosphate + UDP-N-acetylmuramoyl-L-alanyl-D-glutamyl-meso-2,6-diaminopimeloyl-D-alanyl-D-alanine -> Undecaprenyl-diphospho-N-acetylmuramoyl-L-alanyl-D-glutamyl-meso-2,6-diaminopimeloyl-D-alanyl-D-alanine + UMP in the cytosol. phospho-N-acetylmuramoyl-pentapeptide-transferase (meso-2,6-diaminopimelate) (EC 2.7.8.13), encoded by IS105_RS04520. MetaNetX MNXR4101.
- UDP-N-acetyl-alpha-D-glucosamine(2-) + Undecaprenyl-diphospho-N-acetylmuramoyl-L-alanyl-D-glutamyl-meso-2,6-diaminopimeloyl-D-alanyl-D-alanine -> H+ + Undecaprenyl-diphospho-N-acetylmuramoyl-(N-acetylglucosamine)-L-ala-D-glu-meso-2,6-diaminopimeloyl-D-ala-D-ala + UDP in the cytosol. UDP-N-acetylglucosamine-N-acetylmuramyl-(pentapeptide)pyrophosphoryl-undecaprenol N-acetylglucosamine transferase (EC 2.4.1.227), no gene assigned. MetaNetX MNXR55985.
- ATP + Ammonium + Undecaprenyl-diphospho-N-acetylmuramoyl-(N-acetylglucosamine)-L-ala-D-glu-meso-2,6-diaminopimeloyl-D-ala-D-ala -> ADP + H+ + phosphate + Undecaprenyl-diphospho-N-acetylmuramoyl-(N-acetylglucosamine)-L-alanyl-D-glutaminyl-meso-2,6-diaminopimeloyl-D-alanyl-D-alanine in the cytosol. glutamine synthetase (uaagmda) (EC 6.3.1.2), encoded by IS105_RS08900. MetaNetX MNXR83021.
- Peptidoglycan polymer (n-1 subunits) + H+ + Undecaprenyl-diphospho-N-acetylmuramoyl-(N-acetylglucosamine)-L-ala-D-glu-meso-2,6-diaminopimeloyl-D-ala-D-ala -> Peptidoglycan polymer (n subunits) + CO2 + Undecaprenyl diphosphate in the cytosol. Peptidoglycan subunit synthesis, encoded by IS105_RS05225 or IS105_RS06210. MetaNetX MNXR67415.
- H2O + Undecaprenyl diphosphate -> H+ + phosphate + Undecaprenyl phosphate in the cytosol. undecaprenyl-diphosphatase (EC 3.6.1.27), encoded by IS105_RS09995. MetaNetX MNXR55989.
- Peptidoglycan polymer (n-1 subunits) + Prenol-45n teichoic acid-glucose substituted <-> glycerol teichoic acid (n=45), linked, glucose substituted + Undecaprenyl phosphate in the cytosol. Teichoic acid glucose substituted export, encoded by (IS105_RS13135 or IS105_RS04460) and (IS105_RS04465 or IS105_RS13130). MetaNetX MNXR28653.
- Peptidoglycan polymer (n-1 subunits) + Prenol-45n teichoic acid <-> glycerol teichoic acid (n=45), linked, unsubstituted + Undecaprenyl phosphate in the cytosol. Teichoic acid unsubstituted export, encoded by (IS105_RS04465 or IS105_RS13130) and (IS105_RS13135 or IS105_RS04460). MetaNetX MNXR28652.
- Prenol-45n teichoic acid + 45 UDPglucose <-> 45 H+ + Prenol-45n teichoic acid-glucose substituted + 45 UDP in the cytosol. Polyglycerol-phosphate alpha-glucosyltransferase, encoded by IS105_RS18480 or IS105_RS18110 or IS105_RS12925 or IS105_RS16320 or IS105_RS04105. MetaNetX MNXR80491.
- Acetyl-CoA + D-Glucosamine 1-phosphate -> N-Acetyl-D-glucosamine 1-phosphate + CoA + H+ in the cytosol. glucosamine-1-phosphate N-acetyltransferase (EC 2.3.1.157), encoded by 904781.3.2120_5_4.peg. MetaNetX MNXR2417.
- ATP + Ammonium + Undecaprenyl-diphospho-N-acetylmuramoyl-(N-acetylglucosamine)-L-alanyl-D-glutamyl-L-lysyl-D-alanyl-D-alanine -> ADP + H+ + phosphate + Undecaprenyl-diphospho-N-acetylmuramoyl-(N-acetylglucosamine)-L-alanyl-D-glutaminyl-L-lysyl-D-alanyl-D-alanine in the cytosol. glutamine synthetase (uaaAgld) (EC 6.3.1.2), encoded by IS105_RS08900. MetaNetX MNXR83019.
- ATP + Ammonium + Undecaprenyl-diphospho-N-acetylmuramoyl-(N-acetylglucosamine)-L-alanyl-gamma-D-glutamyl-L-lysyl-D-alanyl-D-alanine -> ADP + H+ + phosphate + Undecaprenyl-diphospho-N-acetylmuramoyl-(N-acetylglucosamine)-L-alanyl-D-isoglutaminyl-L-lysyl-D-alanyl-D-alanine in the cytosol. glutamine synthetase (uaaGgla) (EC 6.3.1.2), encoded by IS105_RS08900. MetaNetX MNXR83020.
- Glycerol 3-phosphate + fa6coa,Iso-C16:0 CoA Isohexadecanoyl-CoA <-> 1-hexadecanoyl-sn-glycerol 3-phosphate + CoA in the cytosol. Hexadecanoyl(palmitoyl)-glycerol-3-phosphate O-acyltransferase, encoded by IS105_RS15765 and IS105_RS05835. MetaNetX MNXR80496.
- 1,2-Diisoheptadecanoyl-sn-glycerol + UDPglucose <-> H+ + Monoglucosyl-1,2 diisoheptadecanoylglycerol + UDP in the cytosol. isoheptadecanoyl-UDP-glucosyltransferase (monoglucosyl), encoded by IS105_RS09580. MetaNetX MNXR80528.
- Monoglucosyl-1,2 diisoheptadecanoylglycerol + UDPglucose <-> Diglucosyl-1,2 diisoheptadecanoylglycerol + H+ + UDP in the cytosol. isoheptadecanoyl-UDP-glucosyltransferase (diglucosyl), encoded by IS105_RS09580. MetaNetX MNXR80519.
- 24 CDPglycerol + Diglucosyl-1,2 diisoheptadecanoylglycerol <-> 24 CMP + 24 H+ + Isoheptadecanoyllipoteichoic acid (n=24), linked, unsubstituted in the cytosol. isoheptadecanoyl-lipoteichoic acid synthesis (n=24), linked, unsubstituted (EC 2.7.8.12), no gene assigned. MetaNetX MNXR28749.
- Isoheptadecanoyllipoteichoic acid (n=24), linked, unsubstituted + 24 UDPglucose <-> 24 H+ + Isoheptadecanoyllipoteichoic acid (n=24), linked, glucose substituted + 24 UDP in the cytosol. Isoheptadecanoyl-lipoteichoic acid synthesis n=24 linked glucose substituted, encoded by IS105_RS12925 or IS105_RS16320 or IS105_RS18480 or IS105_RS18110 or IS105_RS04105. MetaNetX MNXR80537.
- 24 D-alanine + 24 ATP + Isoheptadecanoyllipoteichoic acid (n=24), linked, unsubstituted -> 24 AMP + 24 H2O + Isoheptadecanoyllipoteichoic acid (n=24), linked, D-alanine substituted + 24 Diphosphate in the cytosol. Isoheptadecanoyl-lipoteichoic acid synthesis n=24 unlinked D-alanine substituted, encoded by IS105_RS17640. MetaNetX MNXR28776.
- Isoheptadecanoyllipoteichoic acid (n=24), linked, unsubstituted + 24 UDP-N-acetyl-alpha-D-glucosamine(2-) <-> 24 H+ + Isoheptadecanoyllipoteichoic acid (n=24), linked, N-acetyl-D-glucosamine + 24 UDP in the cytosol. isoheptadecanoyl-lipoteichoic acid synthesis (n=24), linked, N-acetylglucosamine substituted (EC 2.7.8.-), encoded by IS105_RS10325. MetaNetX MNXR67457.
- 1,2-Diisopentadecanoyl-sn-glycerol + UDPglucose <-> H+ + Monoglucosyl-1,2 diisopentadecanoylglycerol + UDP in the cytosol. isopentadecanoyl-UDP-glucosyltransferase (monoglucosyl), encoded by IS105_RS09580. MetaNetX MNXR80531.
- Monoglucosyl-1,2 diisopentadecanoylglycerol + UDPglucose <-> Diglucosyl-1,2 diisopentadecanoylglycerol + H+ + UDP in the cytosol. isopentadecanoyl-UDP-glucosyltransferase (diglucosyl), encoded by IS105_RS09580. MetaNetX MNXR80522.
- 1,2-Diisotetradecanoyl-sn-glycerol + UDPglucose <-> H+ + Monoglucosyl-1,2 diisotetradecanoylglycerol + UDP in the cytosol. isotetradecanoyl-UDP-glucosyltransferase (monoglucosyl), encoded by IS105_RS09580. MetaNetX MNXR80530.
- Monoglucosyl-1,2 diisotetradecanoylglycerol + UDPglucose <-> Diglucosyl-1,2 diisotetradecanoylglycerol + H+ + UDP in the cytosol. isotetradecanoyl-UDP-glucosyltransferase (diglucosyl), encoded by IS105_RS09580. MetaNetX MNXR80521.
- 1,2-Diisohexadecanoyl-sn-glycerol + UDPglucose <-> H+ + Monoglucosyl-1,2 diisohexadecanoylglycerol + UDP in the cytosol. isohexadecanoyl-UDP-glucosyltransferase (monoglucosyl), encoded by IS105_RS09580. MetaNetX MNXR80533.
- Monoglucosyl-1,2 diisohexadecanoylglycerol + UDPglucose <-> Diglucosyl-1,2 diisohexadecanoylglycerol + H+ + UDP in the cytosol. isohexadecanoyl-UDP-glucosyltransferase (diglucosyl), encoded by IS105_RS09580. MetaNetX MNXR80524.
- 1,2-Diacyl-sn-glycerol (ditetradecanoyl, n-C14:0) + UDPglucose <-> H+ + Monoglucosyl-1,2 dimyristoylglycerol + UDP in the cytosol. Myristoyl-UDP-glucosyltransferase monoglucosyl, encoded by IS105_RS09580. MetaNetX MNXR80526.
- Monoglucosyl-1,2 dimyristoylglycerol + UDPglucose <-> Diglucosyl-1,2 dimyristoylglycerol + H+ + UDP in the cytosol. Myristoyl-UDP-glucosyltransferase diglucosyl, encoded by IS105_RS09580. MetaNetX MNXR80517.
- D-Glucosamine 1-phosphate <-> D-Glucosamine 6-phosphate in the cytosol. phosphoglucosamine mutase (EC 5.4.2.10), encoded by 904781.3.1289_3.peg or 904781.3.809_3.peg. MetaNetX MNXR4183.
- 1,2-Diacyl-sn-glycerol (dihexadecanoyl, n-C16:0) + UDPglucose <-> H+ + Monoglucosyl-1,2 dipalmitoylglycerol + UDP in the cytosol. Palmitoyl-UDP-glucosyltransferase monoglucosyl, encoded by IS105_RS09580. MetaNetX MNXR80525.
- Monoglucosyl-1,2 dipalmitoylglycerol + UDPglucose <-> Diglucosyl-1,2 dipalmitoylglycerol + H+ + UDP in the cytosol. Palmitoyl-UDP-glucosyltransferase diglucosyl, encoded by IS105_RS09580. MetaNetX MNXR80516.
- Glycerol 3-phosphate + Stearoyl-CoA (n-C18:0CoA) -> 1-octadecanoyl-sn-glycerol 3-phosphate + CoA in the cytosol. Stearoyl-glycerol-3-phosphate O-acyltransferase, encoded by IS105_RS05835 and IS105_RS15765. MetaNetX MNXR92341.
- 1,2-Diacyl-sn-glycerol (dioctadecanoyl, n-C18:0) + UDPglucose -> H+ + Monoglucosyl-1,2 distearoylglycerol + UDP in the cytosol. Stearoyl-UDP-glucosyltransferase monoglucosyl, encoded by IS105_RS09580. MetaNetX MNXR94335.
- Monoglucosyl-1,2 distearoylglycerol + UDPglucose -> Diglucosyl-1,2 distearoylglycerol + H+ + UDP in the cytosol. Stearoyl-UDP-glucosyltransferase diglucosyl, encoded by IS105_RS09580. MetaNetX MNXR80518.
- 24 CDPglycerol + Diglucosyl-1,2 distearoylglycerol <-> 24 CMP + 24 H+ + Stearoyllipoteichoic acid (n=24), linked, unsubstituted in the cytosol. stearoyl-lipoteichoic acid synthesis (n=24), linked, unsubstituted (EC 2.7.8.12), no gene assigned. MetaNetX MNXR28748.
- Stearoyllipoteichoic acid (n=24), linked, unsubstituted + 24 UDPglucose <-> 24 H+ + Stearoyllipoteichoic acid (n=24), linked, glucose substituted + 24 UDP in the cytosol. Stearoyl-lipoteichoic acsd synthesis n=24 linked glucose substituted, encoded by IS105_RS04105 or IS105_RS18480 or IS105_RS18110 or IS105_RS12925 or IS105_RS16320. MetaNetX MNXR80536.
- 24 D-alanine + 24 ATP + Stearoyllipoteichoic acid (n=24), linked, unsubstituted -> 24 AMP + 24 H2O + 24 Diphosphate + Stearoyllipoteichoic acid (n=24), linked, D-alanine substituted in the cytosol. Stearoyl-lipoteichoic acid synthesis n=24 unlinked D-alanine substituted, encoded by IS105_RS17640. MetaNetX MNXR28775.
- Stearoyllipoteichoic acid (n=24), linked, unsubstituted + 24 UDP-N-acetyl-alpha-D-glucosamine(2-) <-> 24 H+ + Stearoyllipoteichoic acid (n=24), linked, N-acetyl-D-glucosamine + 24 UDP in the cytosol. stearoyl-lipoteichoic acid synthesis (n=24), linked, N-acetylglucosamine substituted (EC 2.7.8.-), encoded by IS105_RS10325. MetaNetX MNXR67456.
- Glycerol 3-phosphate + Tetradecanoyl-CoA (n-C14:0CoA) <-> 1-tetradecanoyl-sn-glycerol 3-phosphate + CoA in the cytosol. Tetradecanoyl-CoA(myristoyl)-glycerol-3-phosphate O-acyltransferase, encoded by IS105_RS05835 and IS105_RS15765. MetaNetX MNXR28660.
- 24 CDPglycerol + Diglucosyl-1,2 dianteisoheptadecanoylglycerol <-> Anteisoheptadecanoyllipoteichoic acid (n=24), linked, unsubstituted + 24 CMP + 24 H+ in the cytosol. anteisoheptadecanoyl-lipoteichoic acid synthesis (n=24), linked, unsubstituted (EC 2.7.8.12), no gene assigned. MetaNetX MNXR28750.
- Anteisoheptadecanoyllipoteichoic acid (n=24), linked, unsubstituted + 24 UDPglucose <-> Anteisoheptadecanoyllipoteichoic acid (n=24), linked, glucose substituted + 24 H+ + 24 UDP in the cytosol. Anteisoheptadecanoyl-lipoteichoic acid synthesis n=24 linked glucose substituted, encoded by IS105_RS04105 or IS105_RS12925 or IS105_RS16320 or IS105_RS18110 or IS105_RS18480. MetaNetX MNXR80538.
- Anteisoheptadecanoyllipoteichoic acid (n=24), linked, unsubstituted + 24 D-alanine + 24 ATP -> Anteisoheptadecanoyllipoteichoic acid (n=24), linked, D-alanine substituted + 24 AMP + 24 H2O + 24 Diphosphate in the cytosol. Anteisoheptadecanoyl-lipoteichoic acid synthesis n=24 unlinked D-alanine substituted, encoded by IS105_RS17640. MetaNetX MNXR28777.
- Anteisoheptadecanoyllipoteichoic acid (n=24), linked, unsubstituted + 24 UDP-N-acetyl-alpha-D-glucosamine(2-) <-> Anteisoheptadecanoyllipoteichoic acid (n=24), linked, N-acetyl-D-glucosamine + 24 H+ + 24 UDP in the cytosol. anteisoheptadecanoyl-lipoteichoic acid synthesis (n=24), linked, N-acetylglucosamine substituted (EC 2.7.8.-), encoded by IS105_RS10325. MetaNetX MNXR67458.
- Myristoyllipoteichoic acid (n=24), linked, unsubstituted + 24 UDPglucose <-> 24 H+ + Myristoyllipoteichoic acid (n=24), linked, glucose substituted + 24 UDP in the cytosol. Myristoyl-lipoteichoic acid synthesis n=24 linked glucose substituted, encoded by IS105_RS12925 or IS105_RS16320 or IS105_RS18480 or IS105_RS18110 or IS105_RS04105. MetaNetX MNXR80535.
- Palmitoyllipoteichoic acid (n=24), linked, unsubstituted + 24 UDPglucose <-> 24 H+ + Palmitoyllipoteichoic acid (n=24), linked, glucose substituted + 24 UDP in the cytosol. Palmitoyl-lipoteichoic acid synthesis n=24 linked glucose substituted, encoded by IS105_RS04105 or IS105_RS16320 or IS105_RS12925 or IS105_RS18480 or IS105_RS18110. MetaNetX MNXR80534.
- Anteisopentadecanoyllipoteichoic acid (n=24), linked, unsubstituted + 24 UDPglucose <-> Anteisopentadecanoyllipoteichoic acid (n=24), linked, glucose substituted + 24 H+ + 24 UDP in the cytosol. Anteisopentadecanoyl-lipoteichoic acid synthesis n=24 linked glucose substituted, encoded by IS105_RS04105 or IS105_RS18110 or IS105_RS18480 or IS105_RS12925 or IS105_RS16320. MetaNetX MNXR80541.
- Isotetradecanoyllipoteichoic acid (n=24), linked, unsubstituted + 24 UDPglucose <-> 24 H+ + Isotetradecanoyllipoteichoic acid (n=24), linked, glucose substituted + 24 UDP in the cytosol. Isotetradecanoyl-lipoteichoic acid synthesis n=24 linked glucose substituted, encoded by IS105_RS04105 or IS105_RS18110 or IS105_RS18480 or IS105_RS16320 or IS105_RS12925. MetaNetX MNXR80539.
- Isopentadecanoyllipoteichoic acid (n=24), linked, unsubstituted + 24 UDPglucose <-> 24 H+ + Isopentadecanoyllipoteichoic acid (n=24), linked, glucose substituted + 24 UDP in the cytosol. Isopentadecanoyl-lipoteichoic acid synthesis n=24 linked glucose substituted, encoded by IS105_RS04105 or IS105_RS16320 or IS105_RS12925 or IS105_RS18480 or IS105_RS18110. MetaNetX MNXR80540.
- Isohexadecanoyllipoteichoic acid (n=24), linked, unsubstituted + 24 UDPglucose <-> 24 H+ + Isohexadecanoyllipoteichoic acid (n=24), linked, glucose substituted + 24 UDP in the cytosol. Isohexadecanoyl-lipoteichoic acid synthesis n=24 linked glucose substituted, encoded by IS105_RS12925 or IS105_RS16320 or IS105_RS18480 or IS105_RS18110 or IS105_RS04105. MetaNetX MNXR80542.
- 24 D-alanine + 24 ATP + Myristoyllipoteichoic acid (n=24), linked, unsubstituted -> 24 AMP + 24 H2O + Myristoyllipoteichoic acid (n=24), linked, D-alanine substituted + 24 Diphosphate in the cytosol. Myristoyl-lipoteichoic acid synthesis n=24 unlinked D-alanine substituted, encoded by IS105_RS17640. MetaNetX MNXR94336.
- 24 D-alanine + 24 ATP + Palmitoyllipoteichoic acid (n=24), linked, unsubstituted -> 24 AMP + 24 H2O + Palmitoyllipoteichoic acid (n=24), linked, D-alanine substituted + 24 Diphosphate in the cytosol. Palmitoyl-lipoteichoic acid synthesis n=24 unlinked D-alanine substituted, encoded by IS105_RS17640. MetaNetX MNXR28773.
- Anteisopentadecanoyllipoteichoic acid (n=24), linked, unsubstituted + 24 D-alanine + 24 ATP -> Anteisopentadecanoyllipoteichoic acid (n=24), linked, D-alanine substituted + 24 AMP + 24 H2O + 24 Diphosphate in the cytosol. Anteisopentadecanoyl-lipoteichoic acid synthesis n=24 unlinked D-alanine substituted, encoded by IS105_RS17640. MetaNetX MNXR80543.
- 24 D-alanine + 24 ATP + Isotetradecanoyllipoteichoic acid (n=24), linked, unsubstituted -> 24 AMP + 24 H2O + Isotetradecanoyllipoteichoic acid (n=24), linked, D-alanine substituted + 24 Diphosphate in the cytosol. Isotetradecanoyl-lipoteichoic acid synthesis n=24 unlinked D-alanine substituted, encoded by IS105_RS17640. MetaNetX MNXR28778.
- 24 D-alanine + 24 ATP + Isopentadecanoyllipoteichoic acid (n=24), linked, unsubstituted -> 24 AMP + 24 H2O + Isopentadecanoyllipoteichoic acid (n=24), linked, D-alanine substituted + 24 Diphosphate in the cytosol. Isopentadecanoyl-lipoteichoic acid synthesis n=24 unlinked D-alanine substituted, encoded by IS105_RS17640. MetaNetX MNXR28779.
- 24 D-alanine + 24 ATP + Isohexadecanoyllipoteichoic acid (n=24), linked, unsubstituted -> 24 AMP + 24 H2O + Isohexadecanoyllipoteichoic acid (n=24), linked, D-alanine substituted + 24 Diphosphate in the cytosol. Isohexadecanoyl-lipoteichoic acid synthesis n=24 unlinked D-alanine substituted, encoded by IS105_RS17640. MetaNetX MNXR28781.
- Myristoyllipoteichoic acid (n=24), linked, unsubstituted + 24 UDP-N-acetyl-alpha-D-glucosamine(2-) <-> 24 H+ + Myristoyllipoteichoic acid (n=24), linked, N-acetyl-D-glucosamine + 24 UDP in the cytosol. myristoyl-lipoteichoic acid synthesis (n=24), linked, N-acetylglucosamine substituted (EC 2.7.8.-), encoded by IS105_RS10325. MetaNetX MNXR67455.
- Palmitoyllipoteichoic acid (n=24), linked, unsubstituted + 24 UDP-N-acetyl-alpha-D-glucosamine(2-) <-> 24 H+ + Palmitoyllipoteichoic acid (n=24), linked, N-acetyl-D-glucosamine + 24 UDP in the cytosol. palmitoyl-lipoteichoic acid synthesis (n=24), linked, N-acetylglucosamine substituted (EC 2.7.8.-), encoded by IS105_RS10325. MetaNetX MNXR67454.
- Anteisopentadecanoyllipoteichoic acid (n=24), linked, unsubstituted + 24 UDP-N-acetyl-alpha-D-glucosamine(2-) <-> Anteisopentadecanoyllipoteichoic acid (n=24), linked, N-acetyl-D-glucosamine + 24 H+ + 24 UDP in the cytosol. anteisopentadecanoyl-lipoteichoic acid synthesis (n=24), linked, N-acetylglucosamine substituted (EC 2.7.8.-), encoded by IS105_RS10325. MetaNetX MNXR67461.
- Isotetradecanoyllipoteichoic acid (n=24), linked, unsubstituted + 24 UDP-N-acetyl-alpha-D-glucosamine(2-) <-> 24 H+ + Isotetradecanoyllipoteichoic acid (n=24), linked, N-acetyl-D-glucosamine + 24 UDP in the cytosol. isotetradecanoyl-lipoteichoic acid synthesis (n=24), linked, N-acetylglucosamine substituted (EC 2.7.8.-), encoded by IS105_RS10325. MetaNetX MNXR67459.
- Isopentadecanoyllipoteichoic acid (n=24), linked, unsubstituted + 24 UDP-N-acetyl-alpha-D-glucosamine(2-) <-> 24 H+ + Isopentadecanoyllipoteichoic acid (n=24), linked, N-acetyl-D-glucosamine + 24 UDP in the cytosol. isopentadecanoyl-lipoteichoic acid synthesis (n=24), linked, N-acetylglucosamine substituted (EC 2.7.8.-), encoded by IS105_RS10325. MetaNetX MNXR67460.
- Isohexadecanoyllipoteichoic acid (n=24), linked, unsubstituted + 24 UDP-N-acetyl-alpha-D-glucosamine(2-) <-> 24 H+ + Isohexadecanoyllipoteichoic acid (n=24), linked, N-acetyl-D-glucosamine + 24 UDP in the cytosol. isohexadecanoyl-lipoteichoic acid synthesis (n=24), linked, N-acetylglucosamine substituted (EC 2.7.8.-), encoded by IS105_RS10325. MetaNetX MNXR67462.
- H+ + NADPH + UDP-N-acetyl-3-O-(1-carboxyvinyl)-D-glucosamine -> NADP+ + UDP-N-acetylmuramate in the cytosol. UDP-N-acetylenolpyruvoylglucosamine reductase (EC 1.1.1.158), encoded by IS105_RS10280. MetaNetX MNXR55988.
- L-alanine + ATP + UDP-N-acetylmuramate -> ADP + H+ + phosphate + UDP-N-acetylmuramoyl-L-alanine in the cytosol. UDP-N-acetylmuramoyl-L-alanine synthetase (EC 6.3.2.8), encoded by IS105_RS12030. MetaNetX MNXR55986.
- ATP + D-Glutamate + UDP-N-acetylmuramoyl-L-alanine -> ADP + H+ + phosphate + UDP-N-acetylmuramoyl-L-alanyl-D-glutamate in the cytosol. UDP-N-acetylmuramoyl-L-alanyl-D-glutamate synthetase (EC 6.3.2.9), encoded by IS105_RS04525. MetaNetX MNXR5205.
- meso-2,6-Diaminoheptanedioate + ATP + UDP-N-acetylmuramoyl-L-alanyl-D-glutamate -> ADP + H+ + phosphate + UDP-N-acetylmuramoyl-L-alanyl-D-gamma-glutamyl-meso-2,6-diaminopimelate in the cytosol. UDP-N-acetylmuramoyl-L-alanyl-D-glutamyl-meso-2,6-diaminopimelate synthetase (EC 6.3.2.13), no gene assigned. MetaNetX MNXR5186.
- D-Alanyl-D-alanine + ATP + UDP-N-acetylmuramoyl-L-alanyl-D-gamma-glutamyl-meso-2,6-diaminopimelate -> ADP + H+ + phosphate + UDP-N-acetylmuramoyl-L-alanyl-D-glutamyl-meso-2,6-diaminopimeloyl-D-alanyl-D-alanine in the cytosol. UDP-N-acetylmuramoyl-L-alanyl-D-glutamyl-meso-2,6-diaminopimeloyl-D-alanyl-D-alanine synthetase (EC 6.3.2.15), no gene assigned. MetaNetX MNXR5251.
- Farnesyl diphosphate + 8 Isopentenyl diphosphate -> 8 Diphosphate + Undecaprenyl diphosphate in the cytosol. Undecaprenyl diphosphate synthase (EC 2.5.1.31), encoded by IS105_RS11830. MetaNetX MNXR55990.
- 2-Octaprenyl-6-methoxy-1,4-benzoquinone + S-Adenosyl-L-methionine -> 2-Octaprenyl-3-methyl-6-methoxy-1,4-benzoquinone + S-Adenosyl-L-homocysteine + H+ in the cytosol. URFGTT (EC 2.1.1.-), encoded by 904781.3.2524_13.peg. MetaNetX MNXR56039.

Genes: IS105_RS10325, IS105_RS17640, IS105_RS17650, IS105_RS17645, IS105_RS17655, IS105_RS04470, 904781.3.2120_5_4.peg, IS105_RS08900, IS105_RS15765, IS105_RS05835, IS105_RS09580, IS105_RS04520, IS105_RS05225, IS105_RS06210, 904781.3.1289_3.peg, 904781.3.809_3.peg, IS105_RS18480, IS105_RS18110, IS105_RS12925, IS105_RS16320, IS105_RS04105, IS105_RS04465, IS105_RS13130, IS105_RS04460, IS105_RS13135, IS105_RS06500, IS105_RS04525, IS105_RS12030, IS105_RS10280, IS105_RS09995, IS105_RS11830, 904781.3.2524_13.peg

Subsystem: Cell wall biosynthesis